One subsystem of GCF_000154205.1_ASM15420v1_genomic (zimmmermann-kogadeeva-group/GEMsembler), a genome-scale metabolic model of an organism or community that the file does not name: 3 reactions and 2 genes.

reaction | equation | compartment | EC | gene rule | PMID
Acetyl-CoA carbon-dioxide ligase | Acetyl-CoA + carboxybiotin => Malonyl-CoA + BIOT | cytosol | 2.1.3.15 | NZ_DS362246.1_229860_228463 | -
biotin-carboxyl-carrier-protein:carbon-dioxide ligase (ADP-forming) | ATP + H2CO3 + Holo-[carboxylase] => H+ + ADP + Phosphate + Carboxybiotin-carboxyl-carrier protein | cytosol | 6.3.4.14 | NZ_DS362246.1_229866_228532 | -
Acetyl-CoA:carbon-dioxide ligase (ADP-forming) | Acetyl-CoA + Carboxybiotin-carboxyl-carrier protein => Malonyl-CoA + Holo-[carboxylase] | cytosol | 2.1.3.15 | NZ_DS362246.1_229860_228463 | -

Genes: NZ_DS362246.1_229860_228463, NZ_DS362246.1_229866_228532

Subsystem: biotin-carboxyl carrier protein assembly